De Novo Triacylglycerol Biosynthesis TG(20:4(8Z,11Z,14Z,17Z)/20:5(5Z,8Z,11Z,14Z,17Z)/22:0) (SMP0076877, PW077893)

Organism: Bos taurus
Category: Metabolite Pathway / Metabolic

Description:
A triglyceride (TG, triacylglycerol, TAG, or triacylglyceride) is an ester derived from glycerol and three fatty acids. Triglycerides are the main constituents of body fat in humans and other animals, as well as vegetable fat. They are also present in the blood to enable the bidirectional transference of adipose fat and blood glucose from the liver, and are a major component of human skin oils (Wikipedia). De novo biosynthesis of triglycerides is also known as the phosphatidic acid pathway, and it is mainly associated with the liver and adipose tissue. All membrane-localized enzymes are coloured dark green in the image. First, dihydroxyacetone phosphate (or glycerone phosphate) from glycolysis is used by the cytosolic enzyme glycerol-3-phosphate dehydrogenase [NAD(+)] to synthesize sn-glycerol 3-phosphate. Second, the mitochondrial outer membrane enzyme glycerol-3-phosphate acyltransferase esterifies an acyl-group to the sn-1 position of sn-glycerol 3-phosphate to form 1-acyl-sn-glycerol 3-phosphate (lysophosphatidic acid or LPA). The next three steps are localized to the endoplasmic reticulum membrane. The enzyme 1-acyl-sn-glycerol-3-phosphate acyltransferase converts LPA into phosphatidic acid (1,2-diacyl-sn-glycerol 3-phosphate) by esterifying an acyl-group to the sn-2 position of the glycerol backbone. Next, magnesium-dependent phosphatidate phosphatase catalyzes the conversion of phosphatidic acid into diacylglycerol. Last, the enzyme diacylglycerol O-acyltransferase synthesizes triacylglycerol from diacylglycerol and a fatty acyl-CoA.

Reactions:
1. NADH + Dihydroxyacetone phosphate + Hydrogen Ion => NAD + Glycerol 3-phosphate; enzyme: Glycerol-3-phosphate dehydrogenase [NAD(+)], cytoplasmic (GPD1)
2. Eicosatetraenoyl-CoA + Glycerol 3-phosphate => Coenzyme A + LPA(20:4(8Z,11Z,14Z,17Z)/0:0); enzyme: Dihydroxyacetone phosphate acyltransferase (GNPAT)
3. Transport: LPA(20:4(8Z,11Z,14Z,17Z)/0:0) [Mitochondrial Outer Membrane] => LPA(20:4(8Z,11Z,14Z,17Z)/0:0) [Endoplasmic Reticulum Membrane]
4. Eicosapentaenoyl-CoA + LPA(20:4(8Z,11Z,14Z,17Z)/0:0) => Coenzyme A + PA(20:4(8Z,11Z,14Z,17Z)/20:5(5Z,8Z,11Z,14Z,17Z)); enzyme: 1-acyl-sn-glycerol-3-phosphate acyltransferase alpha (AGPAT1)
5. Water + PA(20:4(8Z,11Z,14Z,17Z)/20:5(5Z,8Z,11Z,14Z,17Z)) => DG(20:4(8Z,11Z,14Z,17Z)/20:5(5Z,8Z,11Z,14Z,17Z)/0:0) + Phosphate; enzyme: Lipin 1 (LPIN1)
6. Docosanoyl-CoA + DG(20:4(8Z,11Z,14Z,17Z)/20:5(5Z,8Z,11Z,14Z,17Z)/0:0) => Coenzyme A + TG(20:4(8Z,11Z,14Z,17Z)/20:5(5Z,8Z,11Z,14Z,17Z)/22:0); enzyme: Diacylglycerol O-acyltransferase 1 (DGAT1)

Linked pathways:
Glycolysis via Dihydroxyacetone phosphate

Proteins:
Glycerol-3-phosphate dehydrogenase [NAD(+)], cytoplasmic (GPD1, Q5EA88); Dihydroxyacetone phosphate acyltransferase (GNPAT, A4IF87); Lipin 1 (LPIN1, E1BPE8); Diacylglycerol O-acyltransferase 1 (DGAT1, Q8MK44); 1-acyl-sn-glycerol-3-phosphate acyltransferase alpha (AGPAT1, Q95JH2)

Metabolites:
Coenzyme A; DG(20:4(8Z,11Z,14Z,17Z)/20:5(5Z,8Z,11Z,14Z,17Z)/0:0); Dihydroxyacetone phosphate; Docosanoyl-CoA; Eicosapentaenoyl-CoA; Eicosatetraenoyl-CoA; Glycerol 3-phosphate; Hydrogen Ion; LPA(20:4(8Z,11Z,14Z,17Z)/0:0); NAD; NADH; PA(20:4(8Z,11Z,14Z,17Z)/20:5(5Z,8Z,11Z,14Z,17Z)); Phosphate; TG(20:4(8Z,11Z,14Z,17Z)/20:5(5Z,8Z,11Z,14Z,17Z)/22:0); Water

References:
PMID 8944226, PMID 16305752, PMID 11860120, PMID 19393038, PMID 11827942, PMID 12077321